Aromatic Compounds Degradation, B Ketoadipate pathway in Vibrio genomosp F10 str ZF 129
Subsystem of EMBL GEMs Vibrio genomosp F10 str ZF 129, a genome-scale metabolic model of Vibrio genomosp F10 str ZF 129. It holds 6 reactions and 1 gene.
The model file names no subsystems; reactions are grouped by the subsystem or pathway that their identifiers have in BiGG, VMH, KEGG or MetaCyc, so a group may be only a fragment of its pathway.

1. Dehydroshikimate dehydratase (DHSKDH), EC 4.2.1.118
   3-Dehydroshikimate → H2O + 3,4-Dihydroxybenzoate  (cytosol)

2. Protocatechuate 3 4 dioxygenase (PCADYOX), EC 1.13.11.3
   O2 + 3,4-Dihydroxybenzoate → 2 H+ + Cis,cis-Butadiene-1,2,4-tricarboxylate  (cytosol)

3. MUCCY kt (MUCCY_kt), EC 5.5.1.2
   H+ + Cis,cis-Butadiene-1,2,4-tricarboxylate → 4-Carboxymuconolactone  (cytosol)

4. 4CMLCL kt (4CMLCL_kt), EC 4.1.1.44
   H+ + 4-Carboxymuconolactone → CO2 + 5-Oxo-4,5-dihydrofuran-2-acetate  (cytosol)

5. 3-oxoadipate enol-lactone hydrolase (OXOAEL), EC 3.1.1.24
   H2O + 5-Oxo-4,5-dihydrofuran-2-acetate → H+ + 3-Oxoadipate  (cytosol)
   Genes: WP_017033753.1

6. 3-oxoadipate CoA-transferase (3OADPCOAT), EC 2.8.3.6
   Succinyl-CoA + 3-Oxoadipate → 3-Oxoadipyl-CoA + Succinate  (cytosol)